One subsystem of iPfal17 (maureencarey/paradigm), a genome-scale metabolic model of an organism or community that the file does not name: 6 reactions and 8 genes.

1. Asparagine synthase (glutamine-hydrolysing), EC 6.3.5.4
   L_Aspartate + ATP + L_Glutamine + H2O -> AMP + L_Asparagine + L_Glutamate + H + Diphosphate  (cytoplasm)
   Genes: PFC0395w

2. Asparaginyl-tRNA synthetase, EC 6.1.1.22
   L_Asparagine + ATP + tRNA_Asn -> AMP + Diphosphate + asntrna  (cytoplasm)
   Genes: (PFB0525w) or (PFE0475w)

3. Aspartate transaminase, EC 2.6.1.1
   2_Oxoglutarate + L_Aspartate <-> L_Glutamate + Oxaloacetate  (cytoplasm)
   Genes: PFB0200c

4. Adenylosuccinate synthase, EC 6.3.4.4
   L_Aspartate + GTP + IMP -> N6 1 2 Dicarboxyethyl AMP + GDP + 2 H + Phosphate  (cytoplasm)
   Genes: PF13_0287

5. aspartate carbamoyltransferase, EC 2.1.3.2
   L_Aspartate + Carbamoyl_phosphate -> N Carbamoyl L aspartate + H + Phosphate  (cytoplasm)
   Genes: MAL13P1_221

6. Aspartyl-tRNA synthetase, EC 6.1.1.12
   L_Aspartate + ATP + tRNA_Asp -> AMP + Diphosphate + asptrna  (cytoplasm)
   Genes: (PFA0145c) or (PFE0715w)

Genes: PFC0395w, PF13_0287, MAL13P1_221, PFB0200c, PFB0525w, PFE0475w, PFA0145c, PFE0715w

Subsystem: AminoAcids AsnAspMetabolism